# Cardiolipin Biosynthesis CL(i-12:0/i-19:0/a-25:0/i-15:0)[rac] (SMP0524887)

Organism: Mus musculus
Category: Metabolite Pathway / Metabolic

## Description
Cardiolipin (CL) is an important component of the inner mitochondrial membrane where it constitutes about 20% of the total lipid composition. It is essential for the optimal function of numerous enzymes that are involved in mitochondrial energy metabolism (Wikipedia). Cardiolipin biosynthesis occurs mainly in the mitochondria, but there also exists an alternative synthesis route for CDP-diacylglycerol that takes place in the endoplasmic reticulum. This second route may supplement this pathway. All membrane-localized enzymes are coloured dark green in the image. First, dihydroxyacetone phosphate (or glycerone phosphate) from glycolysis is used by the cytosolic enzyme glycerol-3-phosphate dehydrogenase [NAD(+)] to synthesize sn-glycerol 3-phosphate. Second, the mitochondrial outer membrane enzyme glycerol-3-phosphate acyltransferase esterifies an acyl-group to the sn-1 position of sn-glycerol 3-phosphate to form 1-acyl-sn-glycerol 3-phosphate (lysophosphatidic acid or LPA). Third, the enzyme 1-acyl-sn-glycerol-3-phosphate acyltransferase converts LPA into phosphatidic acid (PA or 1,2-diacyl-sn-glycerol 3-phosphate) by esterifying an acyl-group to the sn-2 position of the glycerol backbone. PA is then transferred to the inner mitochondrial membrane to continue cardiolipin synthesis. Fourth, magnesium-dependent phosphatidate cytidylyltransferase catalyzes the conversion of PA into CDP-diacylglycerol. Fifth, CDP-diacylglycerol--glycerol-3-phosphate 3-phosphatidyltransferase synthesizes phosphatidylglycerophosphate (PGP). Sixth, phosphatidylglycerophosphatase and protein-tyrosine phosphatase dephosphorylates PGP to form phosphatidylglycerol (PG). Last, cardiolipin synthase catalyzes the synthesis of cardiolipin by transferring a phosphatidyl group from a second CDP-diacylglycerol to PG. It requires a divalent metal cation cofactor.

## References
PMID 3027100, PMID 3755721, PMID 3015943, PMID 1721057, PMID 16682971, PMID 16141072